Folate metabolism in Homo sapiens
Subsystem of blankName (saracardoso/Metabolic_Models), a genome-scale metabolic model of Homo sapiens. It holds 62 reactions and 18 genes.

reaction | equation | compartment | EC | gene rule | PMID
MAR03925 | dihydrobiopterin + H+ + NADH <-> NAD+ + tetrahydrobiopterin | cytosol | 1.5.1.34 | QDPR | 7317032
MAR04654 | folate + NADH <-> dihydrofolate + NAD+ | cytosol | 1.5.1.3 | DHFR2 or DHFR | 15153070, 1631094, 6882460
MAR04332 | dihydrofolate + H+ + NADH <-> NAD+ + THF | cytosol | 1.5.1.3 | DHFR2 or DHFR | 15153070, 1631094, 6882460
MAR03972 | formaldehyde + THF -> 5,10-methylene-THF + H2O | cytosol | - | - | - Closed in the default model.
MAR04442 | 5,10-methenyl-THF + NADPH <-> 5,10-methylene-THF + NADP+ | cytosol | 1.5.1.5 | MTHFD1 | 12937168, 14597174, 15033905, 16171773, 23838, 3053686, 8218174
MAR04446 | 5,10-methylene-THF + 2 H+ + NADPH -> 5-methyl-THF + NADP+ | cytosol | 1.5.1.20 | MTHFR | 7920641
MAR04448 | 5,10-methylene-THF + 2 H+ + NADH -> 5-methyl-THF + NAD+ | cytosol | 1.5.1.20 | MTHFR | 1119805, 2383427 Closed in the default model.
MAR04333 | dihydrofolate + H+ + NADPH <-> NADP+ + THF | cytosol | 1.5.1.3 | DHFR2 or DHFR | 15153070, 16171773, 1631094, 6882460, 962851
MAR04338 | ATP + formate + THF -> 10-formyl-THF + ADP + Pi | cytosol | 3.5.4.9, 6.3.4.3 | MTHFD1 | 12024029, 16171773, 3053686
MAR04336 | 10-formyl-THF + H2O + NADP+ -> CO2 + H+ + NADPH + THF | cytosol | 1.5.1.6 | ALDH1L2 or ALDH1L1 | 10204077, 12065246, 2733692, 3196754 Closed in the default model.
MAR08108 | 4 ATP + 4 glutamate + THF -> 4 ADP + 4 H+ + pentaglutamyl-folate(THF) + 4 Pi | cytosol | 6.3.2.17 | FPGS | - Closed in the default model.
MAR08109 | ATP + glutamate + pentaglutamyl-folate(THF) -> ADP + H+ + hexaglutamyl-folate(THF) + Pi | cytosol | 6.3.2.17 | FPGS | - Closed in the default model.
MAR08110 | ATP + glutamate + hexaglutamyl-folate(THF) -> ADP + H+ + heptaglutamyl-folate(THF) + Pi | cytosol | 6.3.2.17 | FPGS | - Closed in the default model.
MAR04503 | 10-formyl-THF + H+ -> 5,10-methenyl-THF + H2O | cytosol | 3.5.4.9 | MTHFD1 | 12937168, 16171773, 3053686 Closed in the default model.
MAR03929 | 5,10-methenyl-THF + NH3 -> 5-formiminotetrahydrofolate + H+ | cytosol | 4.3.1.4 | FTCD | 10673422, 10773664, 14697341, 15272307, 7050870 Closed in the default model.
MAR08144 | 5,10-methenyl-THF + NADH -> 5,10-methylene-THF + NAD+ | cytosol | 1.5.1.5 | MTHFD1 | - Closed in the default model.
MAR07908 | 10-formyl-THF + 4 ATP + 4 glutamate -> 10-formyl-THF-glu(5) + 4 ADP + 4 H+ + 4 Pi | cytosol | 6.3.2.17 | FPGS | - Closed in the default model.
MAR07910 | 10-formyl-THF-glu(5) + ATP + glutamate -> 10-formyl-THF-glu(6) + ADP + H+ + Pi | cytosol | 6.3.2.17 | FPGS | - Closed in the default model.
MAR07912 | 10-formyl-THF-glu(6) + ATP + glutamate -> 10-formyl-THF-glu(7) + ADP + H+ + Pi | cytosol | 6.3.2.17 | FPGS | - Closed in the default model.
MAR04655 | folate + NADPH <-> dihydrofolate + NADP+ | cytosol | 1.5.1.3 | DHFR2 or DHFR | 15153070, 16171773, 1631094, 4396284, 6882460, 962851
MAR08105 | 4 ATP + dihydrofolate + 4 glutamate -> 4 ADP + 4 H+ + pentaglutamyl-folate(DHF) + 4 Pi | cytosol | 6.3.2.17 | FPGS | - Closed in the default model.
MAR08106 | ATP + glutamate + pentaglutamyl-folate(DHF) -> ADP + H+ + hexaglutamyl-folate(DHF) + Pi | cytosol | 6.3.2.17 | FPGS | - Closed in the default model.
MAR08107 | ATP + glutamate + hexaglutamyl-folate(DHF) -> ADP + H+ + heptaglutamyl-folate(DHF) + Pi | cytosol | 6.3.2.17 | FPGS | - Closed in the default model.
MAR04656 | folate + NADPH -> dihydrofolate + NADP+ | mitochondria | 1.5.1.3 | DHFR2 or DHFR | 15153070, 16171773, 1631094, 4396284, 6882460, 962851
MAR04335 | dihydrofolate + H+ + NADPH <-> NADP+ + THF | mitochondria | 1.5.1.3 | DHFR2 or DHFR | 15153070, 16171773, 1631094, 6882460, 962851
MAR03923 | glycine + NAD+ + THF -> 5,10-methylene-THF + CO2 + H+ + NADH + NH3 | mitochondria | 1.8.1.4, 2.1.2.10 | DLD and GCSH and AMT and GLDC | 7916605 Closed in the default model.
MAR04340 | ATP + formate + THF -> 10-formyl-THF + ADP + Pi | mitochondria | 3.5.4.9, 6.3.4.3 | MTHFD2 or MTHFD1L or MTHFD2L | 12024029, 16171773, 3053686 Closed in the default model.
MAR04505 | 10-formyl-THF + H+ -> 5,10-methenyl-THF + H2O | mitochondria | 3.5.4.9 | MTHFD2 or MTHFD1L or MTHFD2L | 12937168, 16171773, 3053686 Closed in the default model.
MAR04440 | 5,10-methenyl-THF + NADH -> 5,10-methylene-THF + NAD+ | mitochondria | 1.5.1.15 | MTHFD2 or MTHFD2L | 12024029, 1392622, 16171773, 3258307, 8218174 Closed in the default model.
MAR04444 | 5,10-methenyl-THF + NADPH -> 5,10-methylene-THF + NADP+ | mitochondria | 1.5.1.5 | MTHFD2 or MTHFD1 or MTHFD1L | 12937168, 14597174, 15033905, 16171773, 23838, 3053686, 8218174 Closed in the default model.
MAR04665 | 5,10-methenyl-THF + H2O -> 5-formyl-THF + H+ | mitochondria | 2.1.2.10 | DLD and GCSH and AMT and GLDC | 7916605 Closed in the default model.
MAR04666 | 5-formyl-THF + ATP -> 5,10-methenyl-THF + ADP + Pi | mitochondria | 6.3.3.2 | MTHFS | 12207015, 12764149, 8522195 Closed in the default model.
MAR07909 | 10-formyl-THF + 4 ATP + 4 glutamate -> 10-formyl-THF-glu(5) + 4 ADP + 4 H+ + 4 Pi | mitochondria | 6.3.2.17 | FPGS | -
MAR07911 | 10-formyl-THF-glu(5) + ATP + glutamate -> 10-formyl-THF-glu(6) + ADP + H+ + Pi | mitochondria | 6.3.2.17 | FPGS | -
MAR07913 | 10-formyl-THF-glu(6) + ATP + glutamate -> 10-formyl-THF-glu(7) + ADP + H+ + Pi | mitochondria | 6.3.2.17 | FPGS | -
MAR08115 | 4 ATP + 4 glutamate + THF -> 4 ADP + 4 H+ + pentaglutamyl-folate(THF) + 4 Pi | mitochondria | 6.3.2.17 | FPGS | -
MAR08116 | ATP + glutamate + pentaglutamyl-folate(THF) -> ADP + H+ + hexaglutamyl-folate(THF) + Pi | mitochondria | 6.3.2.17 | FPGS | -
MAR08117 | ATP + glutamate + hexaglutamyl-folate(THF) -> ADP + H+ + heptaglutamyl-folate(THF) + Pi | mitochondria | 6.3.2.17 | FPGS | -
MAR08112 | 4 ATP + dihydrofolate + 4 glutamate -> 4 ADP + 4 H+ + pentaglutamyl-folate(DHF) + 4 Pi | mitochondria | 6.3.2.17 | FPGS | -
MAR08113 | ATP + glutamate + pentaglutamyl-folate(DHF) -> ADP + H+ + hexaglutamyl-folate(DHF) + Pi | mitochondria | 6.3.2.17 | FPGS | -
MAR08114 | ATP + glutamate + hexaglutamyl-folate(DHF) -> ADP + H+ + heptaglutamyl-folate(DHF) + Pi | mitochondria | 6.3.2.17 | FPGS | -
MAR09726 | 5-formyl-THF + glutamate -> H+ + THF + N-formyl-L-glutamate | cytosol | 2.1.2.5 | FTCD | - Closed in the default model.
MAR07922 | 10-formyl-THF-glu(7) + H2O -> 10-formyl-THF-glu(6) + glutamate | extracellular | 3.4.19.9 | GGH | -
MAR07921 | 10-formyl-THF-glu(6) + H2O -> 10-formyl-THF-glu(5) + glutamate | extracellular | 3.4.19.9 | GGH | -
MAR07920 | 10-formyl-THF-glu(5) + 4 H2O -> 10-formyl-THF + 4 glutamate | extracellular | 3.4.19.9 | GGH | -
MAR07925 | 10-formyl-THF-glu(7) + H2O -> 10-formyl-THF-glu(6) + glutamate | lysosome | 3.4.19.9 | GGH | -
MAR07919 | 10-formyl-THF-glu(6) + H2O -> 10-formyl-THF-glu(5) + glutamate | lysosome | 3.4.19.9 | GGH | -
MAR07916 | 10-formyl-THF-glu(5) + 4 H2O -> 10-formyl-THF + 4 glutamate | lysosome | 3.4.19.9 | GGH | -
MAR08139 | H2O + heptaglutamyl-folate(DHF) -> glutamate + hexaglutamyl-folate(DHF) | extracellular | 3.4.19.9 | GGH | -
MAR08135 | H2O + hexaglutamyl-folate(DHF) -> glutamate + pentaglutamyl-folate(DHF) | extracellular | 3.4.19.9 | GGH | -
MAR08129 | 4 H2O + pentaglutamyl-folate(DHF) -> dihydrofolate + 4 glutamate | extracellular | 3.4.19.9 | GGH | -
MAR08140 | H2O + heptaglutamyl-folate(DHF) -> glutamate + hexaglutamyl-folate(DHF) | lysosome | 3.4.19.9 | GGH | -
MAR08136 | H2O + hexaglutamyl-folate(DHF) -> glutamate + pentaglutamyl-folate(DHF) | lysosome | 3.4.19.9 | GGH | -
MAR08130 | 4 H2O + pentaglutamyl-folate(DHF) -> dihydrofolate + 4 glutamate | lysosome | 3.4.19.9 | GGH | -
MAR08141 | H2O + heptaglutamyl-folate(THF) -> glutamate + hexaglutamyl-folate(THF) | extracellular | 3.4.19.9 | GGH | -
MAR08137 | H2O + hexaglutamyl-folate(THF) -> glutamate + pentaglutamyl-folate(THF) | extracellular | 3.4.19.9 | GGH | -
MAR08132 | 4 H2O + pentaglutamyl-folate(THF) -> 4 glutamate + THF | extracellular | 3.4.19.9 | GGH | -
MAR08142 | H2O + heptaglutamyl-folate(THF) -> glutamate + hexaglutamyl-folate(THF) | lysosome | 3.4.19.9 | GGH | -
MAR08138 | H2O + hexaglutamyl-folate(THF) -> glutamate + pentaglutamyl-folate(THF) | lysosome | 3.4.19.9 | GGH | -
MAR08133 | 4 H2O + pentaglutamyl-folate(THF) -> 4 glutamate + THF | lysosome | 3.4.19.9 | GGH | -
MAR08143 | 5-formyl-THF + ATP -> 5,10-methenyl-THF + ADP + Pi | cytosol | 6.3.3.2 | MTHFS | -
MAR08758 | formate + NAD+ -> CO2 + NADH | cytosol | 1.5.1.6 | ALDH1L2 or ALDH1L1 | - Closed in the default model.